Cardiolipin Biosynthesis CL(16:0/16:1(9Z)/22:5(4Z,7Z,10Z,13Z,16Z)/14:0) (SMP0664267)

Organism: Rattus norvegicus
Category: Metabolite Pathway / Metabolic
Propagated by homology from SMP0223753

Summary:
Cardiolipin (CL) is an important component of the inner mitochondrial membrane where it constitutes about 20% of the total lipid composition. It is essential for the optimal function of numerous enzymes that are involved in mitochondrial energy metabolism (Wikipedia). Cardiolipin biosynthesis occurs mainly in the mitochondria, but there also exists an alternative synthesis route for CDP-diacylglycerol that takes place in the endoplasmic reticulum. This second route may supplement this pathway. All membrane-localized enzymes are coloured dark green in the image. First, dihydroxyacetone phosphate (or glycerone phosphate) from glycolysis is used by the cytosolic enzyme glycerol-3-phosphate dehydrogenase [NAD(+)] to synthesize sn-glycerol 3-phosphate. Second, the mitochondrial outer membrane enzyme glycerol-3-phosphate acyltransferase esterifies an acyl-group to the sn-1 position of sn-glycerol 3-phosphate to form 1-acyl-sn-glycerol 3-phosphate (lysophosphatidic acid or LPA). Third, the enzyme 1-acyl-sn-glycerol-3-phosphate acyltransferase converts LPA into phosphatidic acid (PA or 1,2-diacyl-sn-glycerol 3-phosphate) by esterifying an acyl-group to the sn-2 position of the glycerol backbone. PA is then transferred to the inner mitochondrial membrane to continue cardiolipin synthesis. Fourth, magnesium-dependent phosphatidate cytidylyltransferase catalyzes the conversion of PA into CDP-diacylglycerol. Fifth, CDP-diacylglycerol--glycerol-3-phosphate 3-phosphatidyltransferase synthesizes phosphatidylglycerophosphate (PGP). Sixth, phosphatidylglycerophosphatase and protein-tyrosine phosphatase dephosphorylates PGP to form phosphatidylglycerol (PG). Last, cardiolipin synthase catalyzes the synthesis of cardiolipin by transferring a phosphatidyl group from a second CDP-diacylglycerol to PG. It requires a divalent metal cation cofactor.

References:
PMID 15057822, PMID 22673903, PMID 15489334, PMID 15632090